Genome-scale model of Yarrowia lipolytica W29 (yhong075-sketch/iyali26_gem): Inositol phosphate metabolism
Organism: Yarrowia lipolytica
68 reactions and 33 genes.

reaction | equation | compartment | EC | gene rule | PMID
4PP-IP5 depyrophosphorylation to IP6 | H2O + 4-diphospho-1D-myo-inositol pentakisphosphate <-> phosphate + myo-inositol hexakisphosphate | cytoplasm | 3.6.1.52, 2.7.4.24 | YALI1_B17927g [YALI1B17927g] or COBRAProtein53 [YALI1A04817g] | -
5-diphosphoinositol-1,2,3,4,6-pentakisphosphate synthase | myo-inositol hexakisphosphate + ATP -> 13 H+_p+1 + ADP + 5-diphospho-1D-myo-inositol pentakisphosphate | cytoplasm | 2.7.4.21, 2.7.-.- | YALI1_F18897g [YALI1F18897g] | -
5-diphosphoinositol-1,2,3,4,6-pentakisphosphate diphosphohydrolase | H2O + 5-diphospho-1D-myo-inositol pentakisphosphate + 13 H+_p+1 -> phosphate + myo-inositol hexakisphosphate | cytoplasm | 3.6.1.52 | COBRAProtein53 [YALI1A04817g] | -
6PP-IP5 depyrophosphorylation to IP6 | H2O + 6-diphospho-1D-myo-inositol pentakisphosphate <-> phosphate + myo-inositol hexakisphosphate | cytoplasm | 3.6.1.52, 2.7.4.24 | YALI1_B17927g [YALI1B17927g] or COBRAProtein53 [YALI1A04817g] | -
5PP-IP5 pyrophosphorylation to 4,5-PP2-IP4 | 13 H+_p+1 + phosphate + 5-diphospho-1D-myo-inositol pentakisphosphate <-> H2O + 4,5-bis(diphospho)-1D-myo-inositol tetrakisphosphate | cytoplasm | 2.7.4.24 | YALI1_B17927g [YALI1B17927g] | -
5PP-IP5 pyrophosphorylation to 5,6-PP2-IP4 | 13 H+_p+1 + phosphate + 5-diphospho-1D-myo-inositol pentakisphosphate <-> H2O + 5,6-bis(diphospho)-1D-myo-inositol tetrakisphosphate | cytoplasm | 2.7.4.24 | YALI1_B17927g [YALI1B17927g] | -
diphosphoinositol-1,3,4,6-tetrakisphosphate diphosphohydrolase | 3 H2O + 5,6-bis(diphospho)-1D-myo-inositol tetrakisphosphate -> 6 H+_p+1 + 3 phosphate + myo-inositol 1,3,4,5,6-pentakisphosphate | cytoplasm | - | COBRAProtein53 [YALI1A04817g] | -
diphosphoinositol-1,3,4,6-tetrakisphosphate synthase | 5 H+_p+1 + 2 phosphate + ATP + myo-inositol 1,3,4,5,6-pentakisphosphate -> 2 H2O + ADP + 5,6-bis(diphospho)-1D-myo-inositol tetrakisphosphate | cytoplasm | 2.7.1.158, 2.7.-.- | YALI1_F18897g [YALI1F18897g] | -
myo-inositol 1-phosphatase | H2O + 1D-myo-inositol 1-phosphate + 2 H+_p+1 -> phosphate + myo-inositol | cytoplasm | 3.1.3.25 | YALI1_D05440g [YALI1D05440g] | -
4PP-IP5 pyrophosphorylation to 4,5-PP2-IP4 | 4-diphospho-1D-myo-inositol pentakisphosphate + ATP -> 4,5-bis(diphospho)-1D-myo-inositol tetrakisphosphate + ADP | cytoplasm | 2.7.-.- | YALI1_F18897g [YALI1F18897g] | -
6PP-IP5 pyrophosphorylation to 5,6-PP2-IP4 | ATP + 6-diphospho-1D-myo-inositol pentakisphosphate -> ADP + 5,6-bis(diphospho)-1D-myo-inositol tetrakisphosphate | cytoplasm | 2.7.-.- | YALI1_F18897g [YALI1F18897g] | -
myo-inositol-1-phosphate synthase | D-glucose 6-phosphate -> 1D-myo-inositol 1-phosphate + 2 H+_p+1 | cytoplasm | 5.5.1.4 | YALI1_B05798g [YALI1B05798g] | -
phosphatidylinositol 3-kinase | ATP + 1-phosphatidyl-1D-myo-inositol -> 1-phosphatidyl-1D-myo-inositol 3-phosphate + ADP + H+_p+1 | vacuolar membrane | 2.7.1.137 | YALI1_F13097g [YALI1F13097g] or COBRAProtein584 [YALI1E40076g] | -
1-phosphatidylinositol-3-phosphate 5-kinase | 1-phosphatidyl-1D-myo-inositol 3-phosphate + ATP -> 1-phosphatidyl-1D-myo-inositol 3,5-bisphosphate + ADP + H+_p+1 | vacuolar membrane | 2.7.1.150 | YALI1_E34425g [YALI1E34425g] | -
PI 3,5-P2 phosphatase | 1-phosphatidyl-1D-myo-inositol 3,5-bisphosphate + H2O -> 1-phosphatidyl-1D-myo-inositol 3-phosphate + phosphate | vacuolar membrane | - | YALI1_E39248g [YALI1E39248g] and YALI1_B29562g [YALI1B29562g] | -
phosphatidylinositol 4-kinase | ATP + 1-phosphatidyl-1D-myo-inositol -> ADP + H+_p+1 + 1-phosphatidyl-1D-myo-inositol 4-phosphate | vacuolar membrane | 2.7.1.67 | COBRAProtein899 [YALI1A02974g] | -
lysoPI acyltransferase, ER membrane | acyl-CoA + sn-2-acyl-1-lysophosphatidylinositol <-> CoA + 1-phosphatidyl-1D-myo-inositol | endosomal membrane | - | YALI1_F04157g [YALI1F04157g] | -
PI 4,5-P2 phospholipase C | H2O + 1-phosphatidyl-1D-myo-inositol 4,5-bisphosphate -> H+_p+1 + diglyceride + 1D-myo-inositol 1,4,5-trisphosphate | cytoplasm | 3.1.4.11 | YALI1_C05570g [YALI1C05570g] | -
PI 3-P phosphatase | H2O + 1-phosphatidyl-1D-myo-inositol 3-phosphate -> phosphate + 1-phosphatidyl-1D-myo-inositol | endosomal membrane | - | YALI1_D07665g [YALI1D07665g] | -
PI 3-P phosphatase | H2O + 1-phosphatidyl-1D-myo-inositol 3-phosphate -> phosphate + 1-phosphatidyl-1D-myo-inositol | Golgi membrane | - | YALI1_D07665g [YALI1D07665g] | -
inositolphosphotransferase | mannosylinositol phosphorylceramide A (C24) [Golgi apparatus] + 1-phosphatidyl-1D-myo-inositol [Golgi membrane] -> inositol phosphomannosylinositol phosphoceramide A (C24) [Golgi apparatus] + diglyceride [Golgi membrane] | several | 4.6.1.13 | YALI1_E19647g [YALI1E19647g] | - Closed in the default model.
inositolphosphotransferase | mannosylinositol phosphorylceramide A (C26) [Golgi apparatus] + 1-phosphatidyl-1D-myo-inositol [Golgi membrane] -> inositol phosphomannosylinositol phosphoceramide A (C26) [Golgi apparatus] + diglyceride [Golgi membrane] | several | 4.6.1.13 | YALI1_E19647g [YALI1E19647g] | - Closed in the default model.
inositolphosphotransferase | mannosylinositol phosphorylceramide B' (C24) [Golgi apparatus] + 1-phosphatidyl-1D-myo-inositol [Golgi membrane] -> inositol phosphomannosylinositol phosphoceramide B' (C24) [Golgi apparatus] + diglyceride [Golgi membrane] | several | 4.6.1.13 | YALI1_E19647g [YALI1E19647g] | - Closed in the default model.
Reaction | mannosylinositol phosphorylceramide B' (C24) + 1D-myo-inositol 1-phosphate + 2 H+_p+1 <-> inositol phosphomannosylinositol phosphoceramide B' (C24) + H2O | Golgi apparatus | - | COBRAProtein990 [YALIUNK3] | -
inositolphosphotransferase | mannosylinositol phosphorylceramide B' (C26) [Golgi apparatus] + 1-phosphatidyl-1D-myo-inositol [Golgi membrane] -> inositol phosphomannosylinositol phosphoceramide B' (C26) [Golgi apparatus] + diglyceride [Golgi membrane] | several | 4.6.1.13 | YALI1_E19647g [YALI1E19647g] | - Closed in the default model.
inositolphosphotransferase | mannosylinositol phosphorylceramide B (C24) [Golgi apparatus] + 1-phosphatidyl-1D-myo-inositol [Golgi membrane] -> inositol phosphomannosylinositol phosphoceramide B (C24) [Golgi apparatus] + diglyceride [Golgi membrane] | several | 4.6.1.13 | YALI1_E19647g [YALI1E19647g] | - Closed in the default model.
inositolphosphotransferase | mannosylinositol phosphorylceramide B (C26) [Golgi apparatus] + 1-phosphatidyl-1D-myo-inositol [Golgi membrane] -> inositol phosphomannosylinositol phosphoceramide B (C26) [Golgi apparatus] + diglyceride [Golgi membrane] | several | 4.6.1.13 | YALI1_E19647g [YALI1E19647g] | - Closed in the default model.
inositolphosphotransferase | mannosylinositol phosphorylceramide C (C24) [Golgi apparatus] + 1-phosphatidyl-1D-myo-inositol [Golgi membrane] -> inositol phosphomannosylinositol phosphoceramide C (C24) [Golgi apparatus] + diglyceride [Golgi membrane] | several | 4.6.1.13 | YALI1_E19647g [YALI1E19647g] | - Closed in the default model.
inositolphosphotransferase | mannosylinositol phosphorylceramide C (C26) [Golgi apparatus] + 1-phosphatidyl-1D-myo-inositol [Golgi membrane] -> inositol phosphomannosylinositol phosphoceramide C (C26) [Golgi apparatus] + diglyceride [Golgi membrane] | several | 4.6.1.13 | YALI1_E19647g [YALI1E19647g] | - Closed in the default model.
inositolphosphotransferase | mannosylinositol phosphorylceramide D (C24) [Golgi apparatus] + 1-phosphatidyl-1D-myo-inositol [Golgi membrane] -> inositol phosphomannosylinositol phosphoceramide D (C24) [Golgi apparatus] + diglyceride [Golgi membrane] | several | 4.6.1.13 | YALI1_E19647g [YALI1E19647g] | - Closed in the default model.
inositolphosphotransferase | mannosylinositol phosphorylceramide D (C26) [Golgi apparatus] + 1-phosphatidyl-1D-myo-inositol [Golgi membrane] -> inositol phosphomannosylinositol phosphoceramide D (C26) [Golgi apparatus] + diglyceride [Golgi membrane] | several | 4.6.1.13 | YALI1_E19647g [YALI1E19647g] | - Closed in the default model.
IPC synthase | ceramide-2'-(C24) [Golgi apparatus] + 1-phosphatidyl-1D-myo-inositol [Golgi membrane] -> diglyceride [Golgi membrane] + inositol-P-ceramide B'-(C24) [Golgi apparatus] | several | 4.6.1.13 | YALI1_E19647g [YALI1E19647g] | - Closed in the default model.
IPC synthase | ceramide-2'-(C26) [Golgi apparatus] + 1-phosphatidyl-1D-myo-inositol [Golgi membrane] -> diglyceride [Golgi membrane] + inositol-P-ceramide B'-(C26) [Golgi apparatus] | several | 4.6.1.13 | YALI1_E19647g [YALI1E19647g] | - Closed in the default model.
IPC synthase | ceramide-3-(C24) [Golgi apparatus] + 1-phosphatidyl-1D-myo-inositol [Golgi membrane] -> diglyceride [Golgi membrane] + inositol-P-ceramide C-(C24) [Golgi apparatus] | several | 4.6.1.13 | YALI1_E19647g [YALI1E19647g] | - Closed in the default model.
IPC synthase | ceramide-3-(C26) [Golgi apparatus] + 1-phosphatidyl-1D-myo-inositol [Golgi membrane] -> diglyceride [Golgi membrane] + inositol-P-ceramide C-(C26) [Golgi apparatus] | several | 4.6.1.13 | YALI1_E19647g [YALI1E19647g] | - Closed in the default model.
IPC synthase | ceramide-1-(C24) [Golgi apparatus] + 1-phosphatidyl-1D-myo-inositol [Golgi membrane] -> diglyceride [Golgi membrane] + inositol-P-ceramide A-(C24) [Golgi apparatus] | several | 4.6.1.13 | YALI1_E19647g [YALI1E19647g] | - Closed in the default model.
IPC synthase | ceramide-1-(C26) [Golgi apparatus] + 1-phosphatidyl-1D-myo-inositol [Golgi membrane] -> diglyceride [Golgi membrane] + inositol-P-ceramide A-(C26) [Golgi apparatus] | several | 4.6.1.13 | YALI1_E19647g [YALI1E19647g] | - Closed in the default model.
IPC synthase | ceramide-2-(C24) [Golgi apparatus] + 1-phosphatidyl-1D-myo-inositol [Golgi membrane] -> diglyceride [Golgi membrane] + inositol-P-ceramide B-(C24) [Golgi apparatus] | several | 4.6.1.13 | YALI1_E19647g [YALI1E19647g] | - Closed in the default model.
IPC synthase | ceramide-2-(C26) [Golgi apparatus] + 1-phosphatidyl-1D-myo-inositol [Golgi membrane] -> diglyceride [Golgi membrane] + inositol-P-ceramide B-(C26) [Golgi apparatus] | several | 4.6.1.13 | YALI1_E19647g [YALI1E19647g] | - Closed in the default model.
IPC synthase | ceramide-4-(C24) [Golgi apparatus] + 1-phosphatidyl-1D-myo-inositol [Golgi membrane] -> diglyceride [Golgi membrane] + inositol-P-ceramide D-(C24) [Golgi apparatus] | several | 4.6.1.13 | YALI1_E19647g [YALI1E19647g] | - Closed in the default model.
IPC synthase | ceramide-4-(C26) [Golgi apparatus] + 1-phosphatidyl-1D-myo-inositol [Golgi membrane] -> diglyceride [Golgi membrane] + inositol-P-ceramide D-(C26) [Golgi apparatus] | several | 4.6.1.13 | YALI1_E19647g [YALI1E19647g] | - Closed in the default model.
phosphatidylinositol 4-kinase | ATP + 1-phosphatidyl-1D-myo-inositol -> H+_p+1 + ADP + 1-phosphatidyl-1D-myo-inositol 4-phosphate | Golgi membrane | 2.7.1.67 | YALI1_B03719g [YALI1B03719g] or YALI1_E18242g [YALI1E18242g] | -
PI 4-P phosphatase | H2O + 1-phosphatidyl-1D-myo-inositol 4-phosphate -> phosphate + 1-phosphatidyl-1D-myo-inositol | Golgi membrane | - | YALI1_D07665g [YALI1D07665g] | -
PI 3,5-P2 phosphatase | H2O + 1-phosphatidyl-1D-myo-inositol 3,5-bisphosphate -> phosphate + 1-phosphatidyl-1D-myo-inositol 3-phosphate | cytoplasm | 3.1.3.36 | YALI1_D08205g [YALI1D08205g] | -
PI 3-P phosphatase | H2O + 1-phosphatidyl-1D-myo-inositol 3-phosphate -> phosphate + 1-phosphatidyl-1D-myo-inositol | cytoplasm | 3.1.3.36 | YALI1_D08205g [YALI1D08205g] or COBRAProtein918 [YALI1E28097g] | -
1-Phosphatidyl-D-myo-inositol inositolphosphohydrolase | 100 H2O + 1-phosphatidyl-1D-myo-inositol -> 100 H+_p+1 + 100 1D-myo-inositol 1-phosphate + 1,2-Diacyl-sn-glycerol | cytoplasm | 4.6.1.13, 3.1.4.11, 3.1.4.3 | YALI1_D13510g [YALI1D13510g] | -
PI 4,5-P2 phosphatase | H2O + 1-phosphatidyl-1D-myo-inositol 4,5-bisphosphate -> phosphate + 1-phosphatidyl-1D-myo-inositol 4-phosphate | cytoplasm | 3.1.3.36 | YALI1_D08205g [YALI1D08205g] | -
PI 4-P phosphatase | H2O + 1-phosphatidyl-1D-myo-inositol 4-phosphate -> phosphate + 1-phosphatidyl-1D-myo-inositol | cytoplasm | 3.1.3.36 | YALI1_D08205g [YALI1D08205g] | -
PI 4,5-P2 phosphatase | H2O + 1-phosphatidyl-1D-myo-inositol 4,5-bisphosphate -> phosphate + 1-phosphatidyl-1D-myo-inositol 4-phosphate | endosomal membrane | - | YALI1_F16045g [YALI1F16045g] | -
PI 4-P phosphatase | H2O + 1-phosphatidyl-1D-myo-inositol 4-phosphate -> phosphate + 1-phosphatidyl-1D-myo-inositol | endosomal membrane | - | YALI1_D07665g [YALI1D07665g] | -
phosphatidylinositol 4-kinase | ATP + 1-phosphatidyl-1D-myo-inositol -> H+_p+1 + ADP + 1-phosphatidyl-1D-myo-inositol 4-phosphate | nucleus | 2.7.1.67 | YALI1_B03719g [YALI1B03719g] | -
phosphatidylinositol-4-phosphate 5-kinase | ATP + 1-phosphatidyl-1D-myo-inositol 4-phosphate -> H+_p+1 + ADP + 1-phosphatidyl-1D-myo-inositol 4,5-bisphosphate | nucleus | 2.7.1.68 | YALI1_F30903g [YALI1F30903g] | -
PI 4,5-P2 phospholipase C | H2O + 1-phosphatidyl-1D-myo-inositol 4,5-bisphosphate -> H+_p+1 + 1D-myo-inositol 1,4,5-trisphosphate + diglyceride | nucleus | 3.1.4.11 | YALI1_C05570g [YALI1C05570g] | -
inositol-1,3,4,5,6-pentakisphosphate 2-kinase | ATP + H+_p+1 + myo-inositol 1,3,4,5,6-pentakisphosphate -> ADP + myo-inositol hexakisphosphate | nucleus | 2.7.1.158 | COBRAProtein446 [YALI1E08530g] | -
inositol-1,3,4,5-triphosphate 6-kinase, nucleus | ATP + H+_p+1 + 1D-myo-inositol 1,3,4,5-tetrakisphosphate -> myo-inositol 1,3,4,5,6-pentakisphosphate + ADP | nucleus | 2.7.-.- | YALI1_B14978g [YALI1B14978g] | -
inositol-1,4,5,6- tetrakisphosphate 3-kinase, nucleus | ATP + H+_p+1 + 1D-myo-inositol 1,4,5,6-tetrakisphosphate -> myo-inositol 1,3,4,5,6-pentakisphosphate + ADP | nucleus | 2.7.1.151, 2.7.-.- | YALI1_B14978g [YALI1B14978g] | -
inositol-1,4,5-triphosphate 6-kinase, nucleus | ATP + 1D-myo-inositol 1,4,5-trisphosphate -> 8 H+_p+1 + ADP + 1D-myo-inositol 1,4,5,6-tetrakisphosphate | nucleus | 2.7.1.151, 2.7.-.- | YALI1_B14978g [YALI1B14978g] | -
inositol-1,4,5-trisphosphate 3-kinase, nucleus | ATP + 1D-myo-inositol 1,4,5-trisphosphate -> 8 H+_p+1 + ADP + 1D-myo-inositol 1,3,4,5-tetrakisphosphate | nucleus | 2.7.1.127, 2.7.-.- | YALI1_B14978g [YALI1B14978g] | -
Reaction | sn-glycero-3-phosphocholine + fatty acid -> 1-acylglycerophosphocholine | extracellular | 3.1.1.5 | YALI1_F25649g [YALI1F25649g] or YALI1_F18979g [YALI1F18979g] or YALI1_E19263g [YALI1E19263g] or YALI1_D10495g [YALI1D10495g] or COBRAProtein910 [YALI1B02733g] | -
Reaction | GDP-alpha-D-mannose + inositol-P-ceramide B' (C24) <-> mannosylinositol phosphorylceramide B' (C24) | Golgi apparatus | - | COBRAProtein989 [YALIUNK4] | -
1-phosphatidylinositol-3-phosphate 5-kinase | 1-phosphatidyl-1D-myo-inositol 3-phosphate + ATP -> 1-phosphatidyl-1D-myo-inositol 3,5-bisphosphate + ADP + H+_p+1 | endosome | 2.7.1.150, 2.7.1.68 | YALI1_F30903g [YALI1F30903g] | -
PI 3,5-P2 phosphatase | 1-phosphatidyl-1D-myo-inositol 3,5-bisphosphate + H2O -> 1-phosphatidyl-1D-myo-inositol 3-phosphate + phosphate | endosome | 3.1.3.36 | YALI1_D08205g [YALI1D08205g] | -
PI 3-P phosphatase | 1-phosphatidyl-1D-myo-inositol 3-phosphate + H2O -> phosphate + 1-phosphatidyl-1D-myo-inositol | endosome | 3.1.3.36 | YALI1_D08205g [YALI1D08205g] | -
phosphatidylinositol 4-kinase | ATP + 1-phosphatidyl-1D-myo-inositol -> ADP + H+_p+1 + 1-phosphatidyl-1D-myo-inositol 4-phosphate | endosome | 2.7.1.67 | YALI1_E33150g [YALI1E33150g] or COBRAProtein899 [YALI1A02974g] | -
phosphatidylinositol-4-phosphate 5-kinase | ATP + 1-phosphatidyl-1D-myo-inositol 4-phosphate -> ADP + H+_p+1 + 1-phosphatidyl-1D-myo-inositol 4,5-bisphosphate | endosome | 2.7.1.68 | YALI1_F30903g [YALI1F30903g] | -
PI 4,5-P2 phosphatase | H2O + 1-phosphatidyl-1D-myo-inositol 4,5-bisphosphate -> phosphate + 1-phosphatidyl-1D-myo-inositol 4-phosphate | endosome | 3.1.3.36 | YALI1_D08205g [YALI1D08205g] | -
PI 4-P phosphatase | H2O + 1-phosphatidyl-1D-myo-inositol 4-phosphate -> phosphate + 1-phosphatidyl-1D-myo-inositol | endosome | 3.1.3.36 | YALI1_D08205g [YALI1D08205g] | -
PI phospholipase B | H2O + 1-phosphatidyl-1D-myo-inositol -> H+_p+1 + fatty acid + 1-acylglycerophosphoinositol | endosome | 3.1.1.5 | YALI1_E19263g [YALI1E19263g] or YALI1_D10495g [YALI1D10495g] or COBRAProtein910 [YALI1B02733g] or COBRAProtein913 [YALI1E26513g] | -